Ltho_harm (saranicolesousa/S4WC): Fatty Acid Degradation
Organism: an organism or community that the file does not name
8 reactions and 5 genes.
The model file names no subsystems; reactions are grouped by the subsystem or pathway that their identifiers have in BiGG, VMH, KEGG or MetaCyc, so a group may be only a fragment of its pathway.

- 2-Methylbutanal + H+ + NADH(2-) ⇌ 2-methylbutan-1-ol + NAD(1-) in the cytosol. primary alcohol:NAD+ oxidoreductase (1.1.1.1), encoded by XP_002555932.1 or XP_002552965.1.
- 2-methylpropanal + H+ + NADH(2-) ⇌ isobutanol + NAD(1-) in the cytosol. primary alcohol:NAD+ oxidoreductase (1.1.1.1), encoded by XP_002555932.1 or XP_002552965.1.
- 2-Methylbutanal + H+ + NADPH(4-) → 2-methylbutan-1-ol + NADP(3-) in the cytosol. primary alcohol:NAD+ oxidoreductase (1.1.1.1), encoded by XP_002555932.1 or XP_002552965.1.
- (R)-3-hydroxy-butanoyl-CoA + NAD(1-) → acetoacetyl-CoA(4-) + H+ + NADH(2-) in the peroxisome. (S)-3-Hydroxybutanoyl-CoA:NAD+ oxidoreductase (1.1.1.35) (EC 1.1.1.211, 2.3.1.16), encoded by XP_002552003.1 or XP_002553826.1.
- 2 acetyl-CoA(4-) ⇌ acetoacetyl-CoA(4-) + coenzyme A(4-) in the peroxisome. acetyl-CoA:acetyl-CoA C-acetyltransferase (2.3.1.9), encoded by XP_002553961.1.
- palmitoyl-CoA(4-) + FAD(3-) + H+ → (2E)-hexadecenoyl-CoA + FADH2(2-) in the mitochondrion. palmitoyl-CoA:electron-transfer flavoprotein 2.3-oxidoreductase (1.3.8.7|1.3.8.8|1.3.8.9), no gene assigned.
- 2 acetyl-CoA(4-) ⇌ acetoacetyl-CoA(4-) + coenzyme A(4-) in the cytosol. acetyl-CoA:acetyl-CoA C-acetyltransferase (2.3.1.9), encoded by XP_002553961.1.
- 2 acetyl-CoA(4-) ⇌ acetoacetyl-CoA(4-) + coenzyme A(4-) in the mitochondrion. acetyl-CoA:acetyl-CoA C-acetyltransferase (2.3.1.9), encoded by XP_002553961.1.

Genes: XP_002555932.1, XP_002552965.1, XP_002552003.1, XP_002553826.1, XP_002553961.1